# Bacterial secretion system - Bifidobacterium longum subsp. infantis ATCC 15697 (Tokyo)
KEGG pathway blon03070
Organism: Bifidobacterium longum subsp. infantis ATCC 15697 (Tokyo) (Prokaryotes > Bacteria > Actinomycetota > Bifidobacterium)
The steps and any description are KEGG's general ones. This genome's genes are matched to them by orthology.
Class: Environmental Information Processing > Membrane transport

Genes
  BLIJ_2370: preprotein translocase subunit SecE [K03073]
  BLIJ_1299: putative preprotein translocase subunit SecE [K03073]
  BLIJ_1113: preprotein translocase subunit SecG [K03075]
  BLIJ_1301: putative preprotein translocase subunit SecG [K03075]
  BLIJ_2290: preprotein translocase subunit SecY [K03076]
  BLIJ_1186: conserved hypothetical protein [K03210]
  BLIJ_2568: conserved hypothetical protein [K03217]
  BLIJ_1471: conserved hypothetical protein [K03217]
  BLIJ_0969: preprotein translocase subunit SecA [K03070; EC 7.4.2.8]
  BLIJ_0228: signal recognition particle-docking protein [K03110]
  BLIJ_0398: signal recognition particle protein [K03106; EC 3.6.5.4]
